Cardiolipin Biosynthesis CL(i-14:0/i-15:0/i-16:0/a-21:0)[rac] (PW538938)

Organism: Mus musculus
Category: Metabolic
Propagated by homology from PW450337

Summary:
Cardiolipin (CL) is an important component of the inner mitochondrial membrane where it constitutes about 20% of the total lipid composition. It is essential for the optimal function of numerous enzymes that are involved in mitochondrial energy metabolism (Wikipedia). Cardiolipin biosynthesis occurs mainly in the mitochondria, but there also exists an alternative synthesis route for CDP-diacylglycerol that takes place in the endoplasmic reticulum. This second route may supplement this pathway. All membrane-localized enzymes are coloured dark green in the image. First, dihydroxyacetone phosphate (or glycerone phosphate) from glycolysis is used by the cytosolic enzyme glycerol-3-phosphate dehydrogenase [NAD(+)] to synthesize sn-glycerol 3-phosphate. Second, the mitochondrial outer membrane enzyme glycerol-3-phosphate acyltransferase esterifies an acyl-group to the sn-1 position of sn-glycerol 3-phosphate to form 1-acyl-sn-glycerol 3-phosphate (lysophosphatidic acid or LPA). Third, the enzyme 1-acyl-sn-glycerol-3-phosphate acyltransferase converts LPA into phosphatidic acid (PA or 1,2-diacyl-sn-glycerol 3-phosphate) by esterifying an acyl-group to the sn-2 position of the glycerol backbone. PA is then transferred to the inner mitochondrial membrane to continue cardiolipin synthesis. Fourth, magnesium-dependent phosphatidate cytidylyltransferase catalyzes the conversion of PA into CDP-diacylglycerol. Fifth, CDP-diacylglycerol--glycerol-3-phosphate 3-phosphatidyltransferase synthesizes phosphatidylglycerophosphate (PGP). Sixth, phosphatidylglycerophosphatase and protein-tyrosine phosphatase dephosphorylates PGP to form phosphatidylglycerol (PG). Last, cardiolipin synthase catalyzes the synthesis of cardiolipin by transferring a phosphatidyl group from a second CDP-diacylglycerol to PG. It requires a divalent metal cation cofactor.

Reactions among these elements:
1. Dihydroxyacetone phosphate + NADH => Glycerol 3-phosphate + NAD; catalyst: Glycerol-3-phosphate dehydrogenase [NAD(+)], cytoplasmic (Gpd1)
2. Isotetradecanoyl-CoA + Glycerol 3-phosphate => Coenzyme A + LysoPA(i-14:0/0:0); catalyst: Glycerol-3-phosphate acyltransferase
3. LysoPA(i-14:0/0:0) + Isopentadecanoyl-CoA => PA(i-14:0/i-15:0) + Coenzyme A; catalyst: 1-Acyl-sn-glycerol-3-phosphate acyltransferase epsilon
4. Cytidine triphosphate + PA(i-14:0/i-15:0) => Pyrophosphate + CDP-DG(i-14:0/i-15:0); catalyst: Phosphatidate cytidylyltransferase 2
5. CDP-DG(i-14:0/i-15:0) + Glycerol 3-phosphate => PGP(i-14:0/i-15:0) + Cytidine monophosphate; catalyst: CDP-diacylglycerol--glycerol-3-phosphate 3-phosphatidyltransferase, mitochondrial

Proteins:
Glycerol-3-phosphate dehydrogenase [NAD(+)], cytoplasmic (Gpd1, P13707); Glycerol-3-phosphate dehydrogenase [NAD(+)], cytoplasmic (Gpd1, Q5DTS5); 1-Acyl-sn-glycerol-3-phosphate acyltransferase epsilon (Agpat5, Q9D1E8); 1-acyl-sn-glycerol-3-phosphate acyltransferase epsilon (Agpat5, Q8CGN6); Phosphatidate cytidylyltransferase 2 (Cds2, Q99L43); Phosphatidate cytidylyltransferase 2 (Cds2, Q6NSU1); CDP-diacylglycerol--glycerol-3-phosphate 3-phosphatidyltransferase, mitochondrial (Pgs1, Q8BHF7); CDP-diacylglycerol--glycerol-3-phosphate 3-phosphatidyltransferase, mitochondrial (Pgs1, Q8R4R7); Phosphatidylglycerophosphatase and protein-tyrosine phosphatase 1 (Ptpmt1, Q66GT5); Phosphatidylglycerophosphatase and protein-tyrosine phosphatase 1 (Ptpmt1, Q9D622); Glycerol-3-phosphate acyltransferase; Cardiolipin synthase

Genes in the diagram:
Gpam, Crls1

Metabolites:
CDP-DG(i-14:0/i-15:0); CDP-DG(i-16:0/a-21:0); Coenzyme A; Cytidine monophosphate; Cytidine triphosphate; Dihydroxyacetone phosphate; Glycerol 3-phosphate; Hydrogen Ion; Isopentadecanoyl-CoA; Isotetradecanoyl-CoA; LysoPA(i-14:0/0:0); NAD; NADH; PA(i-14:0/i-15:0); PG(16:0/16:0); PGP(i-14:0/i-15:0); Phosphate; Pyrophosphate; Water